extended VTC2 cycle in Phenylobacterium zucineum
Subsystem of Phenylobacterium-zucineum (paromita98/RECONSTRUCTION-OF-GENOME-SCALE-METABOLIC-MODEL), a genome-scale metabolic model of Phenylobacterium zucineum. It holds 3 reactions.

reaction | equation | compartment | EC | gene rule | PMID
GDPmannose 3,5-epimerase | GDP-mannose <=> GDP-L-galactose | cytosol | 5.1.3.18 | - | -
rxn07493 | H+ + Phosphate + GDP-L-galactose => GDP + L-Galactose 1-phosphate | cytosol | 2.7.7.69 | - | -
rxn07487 | GDP-mannose <=> GDP-L-gulose | cytosol | 5.1.3.18 | - | -